Styrene degradation - Dyella sp. M7H15-1
KEGG pathway dye00643
Organism: Dyella sp. M7H15-1 (Prokaryotes > Bacteria > other Gammaproteobacteria > Dyella)
Derived from the reference map by orthology, which does not show that the pathway is active here.
Class: Metabolism > Xenobiotics biodegradation and metabolism

Reactions
  Homogentisate => 4-Maleylacetoacetate. Homogentisate + Oxygen <=> 4-Maleylacetoacetate (R02519, EC 1.13.11.5). Catalysed by homogentisate 1,2-dioxygenase: EO087_06455.
  4-Maleylacetoacetate <=> 4-Fumarylacetoacetate (R03181, EC 5.2.1.2). Catalysed by maleylacetoacetate isomerase: maiA (EO087_08580).
  4-Fumarylacetoacetate => Fumarate + Acetoacetate. Acetoacetate + Fumarate <=> 4-Fumarylacetoacetate + H2O (R01364, EC 3.7.1.2). Catalysed by fumarylacetoacetate (FAA) hydrolase: EO087_06450.
